bin46.fa_assembly.RAST.mdl (vicru93/Community-scale-metabolic-modelling-in-AD): Fatty acid elongation
Organism: an organism or community that the file does not name
6 reactions and 3 genes.
The model file names no subsystems; reactions are grouped by the subsystem or pathway that their identifiers have in BiGG, VMH, KEGG or MetaCyc, so a group may be only a fragment of its pathway.

1. Hexanoyl-CoA:acetyl-CoA C-acyltransferase, EC 2.3.1.16
   CoA + 3-Oxooctanoyl-CoA => Acetyl-CoA + Hexanoyl-CoA  (cytosol)
   Genes: bin46.fa_assembly.RAST.CDS.1086 and bin46.fa_assembly.RAST.CDS.40 and bin46.fa_assembly.RAST.CDS.40_mRNA

2. butanoyl-CoA:acetyl-CoA C-butanoyltransferase, EC 2.3.1.16, 2.3.1.9
   Acetyl-CoA + Butyryl-CoA <=> CoA + 3-Oxohexanoyl-CoA  (cytosol)
   Genes: (bin46.fa_assembly.RAST.CDS.1086 and bin46.fa_assembly.RAST.CDS.40 and bin46.fa_assembly.RAST.CDS.40_mRNA) or bin46.fa_assembly.RAST.CDS.1086

3. Octanoyl-CoA:acetyl-CoA C-acyltransferase, EC 2.3.1.16
   CoA + 3-Oxodecanoyl-CoA => Acetyl-CoA + Octanoyl-CoA  (cytosol)
   Genes: bin46.fa_assembly.RAST.CDS.1086 and bin46.fa_assembly.RAST.CDS.40 and bin46.fa_assembly.RAST.CDS.40_mRNA

4. myristoyl-CoA:acetylCoA C-myristoyltransferase, EC 2.3.1.16, 2.3.1.155
   CoA + 3-Oxopalmitoyl-CoA => Acetyl-CoA + Myristoyl-CoA  (cytosol)
   Genes: bin46.fa_assembly.RAST.CDS.1086 and bin46.fa_assembly.RAST.CDS.40 and bin46.fa_assembly.RAST.CDS.40_mRNA

5. Decanoyl-CoA:acetyl-CoA C-acyltransferase, EC 2.3.1.16
   CoA + 3-Oxododecanoyl-CoA => Acetyl-CoA + Decanoyl-CoA  (cytosol)
   Genes: bin46.fa_assembly.RAST.CDS.1086 and bin46.fa_assembly.RAST.CDS.40 and bin46.fa_assembly.RAST.CDS.40_mRNA

6. Lauroyl-CoA:acetyl-CoA C-acyltransferase, EC 2.3.1.16
   CoA + 3-Oxotetradecanoyl-CoA => Acetyl-CoA + Lauroyl-CoA  (cytosol)
   Genes: bin46.fa_assembly.RAST.CDS.1086 and bin46.fa_assembly.RAST.CDS.40 and bin46.fa_assembly.RAST.CDS.40_mRNA

Genes: bin46.fa_assembly.RAST.CDS.1086, bin46.fa_assembly.RAST.CDS.40, bin46.fa_assembly.RAST.CDS.40_mRNA